Path2Models BMID000000140948: Sesquiterpenoid and triterpenoid biosynthesis
Organism: Bifidobacterium longum (strain DJO10A)
1 reaction.
The model assigns no subsystems; reactions are grouped by the KEGG pathway of their KEGG reaction, so a group may be only a fragment of its pathway. Arrows are two-way because the pipeline did not curate directions.

1. 2-trans,6-trans-farnesol:NADP+ 1-oxidoreductase (MNXR7098_i), EC 1.1.1.216
   H(+) + (2E,6E)-farnesal + NADPH <-> (2E,6E)-farnesol + NADP(+)  (intracellular)
   KEGG R03264